Nucleotide interconversion in Acinetobacter baumannii AB TG2022
Subsystem of AGORA2 Acinetobacter baumannii AB TG2022, a genome-scale metabolic model of Acinetobacter baumannii AB TG2022, version 2.01. It holds 56 reactions and 35 genes.

- AMP + ATP ⇌ 2 ADP in the cytosol. Adenylate Kinase (EC 2.7.4.3), encoded by 1221275.3.1847_17.peg.
- AMP + triphosphate(5-) ⇌ ADP + Diphosphate in the cytosol. adenylate kinase (Inorganic triphosphate) (EC 2.7.4.3), encoded by B772_RS0109725.
- AMP + GTP ⇌ ADP + GDP in the cytosol. Adentylate Kinase (GTP) (EC 2.7.4.10, 2.7.4.4), encoded by 1221275.3.1847_17.peg.
- ATP → 3,5-cyclic AMP(1-) + Diphosphate in the cytosol. Adenylate Cyclase (EC 4.6.1.1), encoded by (B772_RS0101885 or B772_RS0118695) or (B772_RS0101885 or B772_RS0118695).
- ADPribose + H2O → AMP + 2 H+ + alpha-D-Ribose 5-phosphate in the cytosol. ADPribose Diphosphatase (EC 3.6.1.13), encoded by B772_RS0108260 or B772_RS0108005.
- L-aspartate + GTP + IMP → N6-(1,2-Dicarboxyethyl)-AMP + GDP + 2 H+ + phosphate in the cytosol. Adenylosuccinate Synthase (EC 6.3.4.4), encoded by 1221275.3.905.peg.
- P(1),P(4)-bis(5-adenosyl) tetraphosphate(4-) + H2O → 2 ADP + 2 H+ in the cytosol. Ap4A hydrolase (EC 3.6.1.41), encoded by B772_RS0119000.
- H2O + adenosine 3,5-bismonophosphate(4-) → AMP + phosphate in the cytosol. 3, 5-Bisphosphate Nucleotidase (EC 3.1.3.7, 3.1.3.97), encoded by B772_RS0101935.
- ATP + CMP ⇌ ADP + CDP in the cytosol. Cytidylate Kinase (CMP) (EC 2.7.4.14, 2.7.4.25), encoded by B772_RS0102060.
- AMP + CTP ⇌ ADP + CDP in the cytosol. adenylate kinase (CTP), encoded by 1221275.3.1847_17.peg.
- ATP + CDP ⇌ ADP + CTP in the cytosol. Nucleoside-Diphosphate Kinase (ATP:CDP) (EC 2.7.4.6), encoded by B772_RS0106930.
- CTP + H2O + H+ → Ammonium + UTP in the cytosol. dCTP deaminase (EC 3.5.4.13), encoded by B772_RS0101350.
- ATP + Ammonium + UTP → ADP + CTP + 2 H+ + phosphate in the cytosol. CTP Synthase (NH3) (EC 6.3.4.2), encoded by B772_RS0106440.
- ATP + UDP ⇌ ADP + UTP in the cytosol. Nucleoside-Diphosphate Kinase (ATP:UDP) (EC 2.7.4.6), encoded by 1221275.3.1311_16.peg.
- AMP + UTP ⇌ ADP + UDP in the cytosol. Uridine triphosphate:AMP phosphotransferase (EC 2.7.4.10), encoded by 1221275.3.1847_17.peg.
- CDP + Reduced thioredoxin → dCDP + H2O + Oxidized thioredoxin in the cytosol. Ribonucleoside-Diphosphate Reductase (CDP) (EC 1.17.4.1), encoded by (B772_RS0113810 or B772_RS0101140) or (B772_RS0101150 or B772_RS0113805).
- AMP + dCTP ⇌ ADP + dCDP in the cytosol. adenylate kinase (dCTP), encoded by 1221275.3.1847_17.peg.
- ATP + dCMP ⇌ ADP + dCDP in the cytosol. Cytidylate Kinase (dCMP) (EC 2.7.4.13, 2.7.4.14, 2.7.4.25), encoded by B772_RS0102060.
- ATP + dCDP ⇌ ADP + dCTP in the cytosol. Nucleoside-Diphosphate Kinase (ATP:dCDP) (EC 2.7.4.6), encoded by B772_RS0106930.
- dCTP + H2O + H+ → dUTP + Ammonium in the cytosol. dCTP deaminase (EC 3.5.4.13), encoded by B772_RS0101350.
- AMP + dUTP ⇌ ADP + dUDP in the cytosol. adenylate kinase (dUTP), encoded by 1221275.3.1847_17.peg.
- ATP + dUDP ⇌ ADP + dUTP in the cytosol. Nucleoside-Diphosphate Kinase (ATP:dUDP) (EC 2.7.4.6), encoded by B772_RS0106930.
- ATP + dGMP ⇌ ADP + dGDP in the cytosol. Deoxyguanylate Kinase (dGMP:ATP) (EC 2.7.4.12, 2.7.4.13, 2.7.4.8), encoded by B772_RS0100600 or B772_RS0113665.
- AMP + dGTP ⇌ ADP + dGDP in the cytosol. adenylate kinase (dGTP), encoded by 1221275.3.1847_17.peg.
- ATP + dGDP ⇌ ADP + dGTP in the cytosol. Nucleoside-Diphosphate Kinase (ATP:dGDP) (EC 2.7.4.6), encoded by B772_RS0106930.
- Deoxyuridine + phosphate ⇌ 2-Deoxy-D-ribose 1-phosphate + uracil in the cytosol. Deoxyuridine Phosphorylase (EC 2.4.2.1, 2.4.2.2, 2.4.2.3, 2.4.2.4), encoded by B772_RS0109460.
- H2O + Hypoxanthine + NAD+ → H+ + NADH + Xanthine in the cytosol. hypoxanthine dehydrogenase (EC 1.17.1.4), encoded by B772_RS0119265 or B772_RS0119270 or B772_RS0119270.
- phosphate + xanthosine ⇌ alpha-D-Ribose 1-phosphate + Xanthine in the cytosol. Purine-Nucleoside Phosphorylase (Xanthosine) (EC 2.4.2.-, 2.4.2.1), encoded by B772_RS0109460.
- Adenosine + phosphate ⇌ Adenine + alpha-D-Ribose 1-phosphate in the cytosol. Purine-Nucleoside Phosphorylase (Adenosine) (EC 2.4.2.1), encoded by B772_RS0109460.
- H2O + IMP + NAD+ → H+ + NADH + Xanthosine 5-phosphate in the cytosol. IMP Dehydrogenase (EC 1.1.1.205), encoded by 1221275.3.2794_19.peg.
- ATP + L-glutamine + H2O + Xanthosine 5-phosphate → AMP + L-glutamate + GMP + 2 H+ + Diphosphate in the cytosol. GMP Synthase (EC 6.3.5.2), encoded by 1221275.3.49_17.peg.
- ATP + GMP ⇌ ADP + GDP in the cytosol. Guanylate Kinase (GMP:ATP) (EC 2.7.4.8), encoded by B772_RS0100600 or B772_RS0113665.
- dATP + GMP ⇌ dADP + GDP in the cytosol. guanylate kinase (GMPdATP) (EC 2.7.4.8), encoded by B772_RS0113665 or B772_RS0100600.
- AMP + dATP ⇌ ADP + dADP in the cytosol. adenylate kinase (dATP), encoded by 1221275.3.1847_17.peg.
- ATP + dADP ⇌ ADP + dATP in the cytosol. Nucleoside-Diphosphate Kinase (ATP:dADP) (EC 2.7.4.6), encoded by B772_RS0106930.
- ATP + dAMP(2-) ⇌ ADP + dADP in the cytosol. ATP:AMP Phosphotransferase Ec:2.7.4.11, encoded by B772_RS0109725.
- GMP + H2O → Guanosine + phosphate in the cytosol. 5-Nucleotidase (GMP) (EC 3.1.3.5), encoded by B772_RS0115905.
- H2O + Xanthosine 5-phosphate → phosphate + xanthosine in the cytosol. 5-Nucleotidase (XMP) (EC 3.1.3.5), encoded by B772_RS0115905.
- ATP + GDP ⇌ ADP + GTP in the cytosol. Nucleoside-Diphosphate Kinase (ATP:GDP) (EC 2.7.4.6), encoded by B772_RS0106930.
- dAMP(2-) + H2O → 2-deoxyadenosine + phosphate in the cytosol. 5-Nucleotidase (dAMP) (EC 3.1.3.5, 3.1.3.89), encoded by B772_RS0115905.
- 2-deoxyadenosine + H2O + H+ → Deoxyinosine + Ammonium in the cytosol. Deoxyadenosine Deaminase (EC 3.5.4.4), encoded by B772_RS0118905 or B772_RS0104835.
- AMP + H2O → Adenosine + phosphate in the cytosol. 5-Nucleotidase (AMP) (EC 3.1.3.5), encoded by B772_RS0115905.
- dGMP + H2O → Deoxyguanosine + phosphate in the cytosol. 5-Nucleotidase (dGMP) (EC 3.1.3.5, 3.1.3.89), encoded by B772_RS0115905.
- H2O + Guanosine 3,5-bis(diphosphate) → GDP + Diphosphate in the cytosol. guanosine-3,5-bis(diphosphate) 3-diphosphatase (EC 3.1.7.2), encoded by B772_RS0112750 or B772_RS0100590.
- ADP + Reduced thioredoxin → dADP + H2O + Oxidized thioredoxin in the cytosol. Ribonucleoside-Diphosphate Reductase (ADP) (EC 1.17.4.1), encoded by (B772_RS0101140 or B772_RS0113810) or (B772_RS0113805 or B772_RS0101150).
- GDP + Reduced thioredoxin → dGDP + H2O + Oxidized thioredoxin in the cytosol. Ribonucleoside-Diphosphate Reductase (GDP) (EC 1.17.4.1), encoded by (B772_RS0101140 or B772_RS0113810) or (B772_RS0113805 or B772_RS0101150).
- Reduced thioredoxin + UDP → dUDP + H2O + Oxidized thioredoxin in the cytosol. Ribonucleoside-Diphosphate Reductase (UDP) (EC 1.17.4.1), encoded by (B772_RS0101140 or B772_RS0113810) or (B772_RS0113805 or B772_RS0101150).
- ATP + H+ + sulfate → 5-adenylyl sulfate(2-) + Diphosphate in the cytosol. Sulfate Adenylyltransferase (EC 2.7.7.4), encoded by 1221275.3.2056_10.peg or 1221275.3.2057_9.peg.
- 5-adenylyl sulfate(2-) + ATP → ADP + H+ + Phosphoadenosine phosphosulfate in the cytosol. Adenylyl-Sulfate Kinase (EC 2.7.1.25), encoded by 1221275.3.2057_9.peg.
- dUMP + 5,10-Methylenetetrahydrofolate → 7,8-Dihydrofolate + dTMP in the cytosol. Thymidylate Synthase (EC 2.1.1.45), encoded by 1221275.3.1271_20.peg.
- ATP + dTMP → ADP + dTDP in the cytosol. DTMP Kinase (EC 2.7.4.12, 2.7.4.13, 2.7.4.9), encoded by B772_RS0116395 or B772_RS0107555.
- AMP + dTTP ⇌ ADP + dTDP in the cytosol. adenylate kinase (dTTP), encoded by 1221275.3.1847_17.peg.
- ATP + dTDP ⇌ ADP + dTTP in the cytosol. Nucleoside-Diphosphate Kinase (ATP:dTDP) (EC 2.7.4.6), encoded by B772_RS0106930.
- ATP + UMP ⇌ ADP + UDP in the cytosol. UMP Kinase (EC 2.7.4.14, 2.7.4.22, 2.7.4.4), no gene assigned.
- Cytidine + ITP(3-) → CMP + H+ + IDP(3-) in the cytosol. ITPcytidine 5-phosphotransferase (EC 2.7.4.14), encoded by B772_RS0102060.
- ATP + IDP(3-) ⇌ ADP + ITP(3-) in the cytosol. Nucleoside-Diphosphate Kinase (ATP:IDP) (EC 2.7.4.6), encoded by B772_RS0106930.

Genes: 1221275.3.1847_17.peg, B772_RS0109725, B772_RS0101885, B772_RS0118695, B772_RS0108260, B772_RS0108005, 1221275.3.2057_9.peg, 1221275.3.905.peg, B772_RS0119000, B772_RS0101935, B772_RS0106440, B772_RS0102060, B772_RS0118905, B772_RS0104835, B772_RS0101350, B772_RS0100600, B772_RS0113665, B772_RS0116395, B772_RS0107555, B772_RS0109460, 1221275.3.49_17.peg, B772_RS0119265, B772_RS0119270, 1221275.3.2794_19.peg, B772_RS0106930, 1221275.3.1311_16.peg, B772_RS0115905, B772_RS0112750, B772_RS0100590, B772_RS0101140, B772_RS0113810, B772_RS0113805, B772_RS0101150, 1221275.3.2056_10.peg, 1221275.3.1271_20.peg